AGORA2 Salmonella enterica subsp enterica serovar Enteritidis str CDC 2010K 1811: Urea cycle
Organism: Salmonella enterica subsp enterica serovar Enteritidis str CDC 2010K 1811
7 reactions and 10 genes.

1. N-acetylglutamate synthase (ACGS), EC 2.3.1.1
   Acetyl-CoA + L-glutamate -> N-acetyl-L-glutamate(2-) + CoA + H+  (cytosol)
   Genes: 886722.3.1852_1.peg

2. Acetylornithine deacetylase, reversible (ACODAr), EC 3.5.1.14, 3.5.1.16
   N(2)-acetyl-L-ornithine + H2O <-> Acetate + Ornithine  (cytosol)
   Genes: 886722.3.2086_10.peg or 886722.3.3155_8.peg or 886722.3.789_14.peg

3. ornithine carbamoyltransferase (OCBT), EC 2.1.3.3
   Carbamoyl phosphate + Ornithine <-> L-citrulline + H+ + phosphate  (cytosol)
   Genes: 886722.3.1341_21.peg or 886722.3.1347_21.peg

4. Ornithine Decarboxylase (ORNDC), EC 4.1.1.17
   H+ + Ornithine -> CO2 + Putrescine  (cytosol)
   Genes: SEEE1811_RS26880 or SEEE1811_RS41620

5. Spermidine Synthase (SPMS), EC 2.5.1.16
   S-Adenosylmethioninamine + Putrescine -> 5-Methylthioadenosine + H+ + Spermidine  (cytosol)
   Genes: SEEE1811_RS37680

6. N-acetyl-g-glutamyl-phosphate reductase (AGPR), EC 1.2.1.38
   2-acetamido-5-oxopentanoate + NADP+ + phosphate <-> N-acetyl-L-gamma-glutamyl phosphate(3-) + H+ + NADPH  (cytosol)
   Genes: 886722.3.4017.peg

7. L-Glutamate 5-Semialdehyde Dehydratase (Spontaneous) (G5SADs)
   L-Glutamate 5-semialdehyde -> 1-Pyrroline-5-carboxylate + H2O + H+  (cytosol)

Genes: 886722.3.1852_1.peg, 886722.3.2086_10.peg, 886722.3.3155_8.peg, 886722.3.789_14.peg, 886722.3.4017.peg, 886722.3.1341_21.peg, 886722.3.1347_21.peg, SEEE1811_RS26880, SEEE1811_RS41620, SEEE1811_RS37680